17522 (SBRG/Pseudomonas_putida_GEMs): Citric Acid Cycle
Organism: an organism or community that the file does not name
10 reactions and 16 genes.
The model file names no subsystems; reactions are grouped by the subsystem or pathway that their identifiers have in BiGG, VMH, KEGG or MetaCyc, so a group may be only a fragment of its pathway.

reaction | equation | compartment | EC | gene rule | PMID
FUM: fumarase | Fumarate + H2O <=> L-Malate | cytosol | 4.2.1.2 | PP_1755 or PP_0897 | -
MDH: malate dehydrogenase | L-Malate + NAD+ <=> H+ + NADH + Oxaloacetate | cytosol | 1.1.1.37 | mdh or 12633_00729 | -
CS: citrate synthase | Acetyl-CoA + H2O + Oxaloacetate => Citrate + CoA + H+ | cytosol | 2.3.3.1, 2.3.3.16, 2.3.3.3 | PP_4194 | -
ACONTa: aconitase half reaction A Citrate hydro lyase | Citrate <=> Cis-Aconitate + H2O | cytosol | 4.2.1.3 | PP_2112 or PP_2339 | -
ACONTb: aconitase half reaction B Isocitrate hydro lyase | Cis-Aconitate + H2O <=> Isocitrate | cytosol | 4.2.1.3 | PP_2339 or PP_2112 | -
ICDHyr: isocitrate dehydrogenase NADP | Isocitrate + NADP+ => 2-Oxoglutarate + CO2 + NADPH | cytosol | 1.1.1.42 | PP_4011 or 12633_03615 | -
AKGDH: 2 Oxoglutarate dehydrogenase | 2-Oxoglutarate + CoA + NAD+ => CO2 + NADH + Succinyl-CoA | cytosol | 1.2.1.52, 1.2.4.2, 1.8.1.4 | PP_4189 and PP_4188 and PP_4187 | -
SUCOAS: succinyl CoA synthetase ADP forming | ATP + CoA + Succinate <=> ADP + Phosphate + Succinyl-CoA | cytosol | 6.2.1.5 | 12633_03785 or 12633_03784 | -
MDH2: Malate dehydrogenase ubiquinone 8 as acceptor | L-Malate + Ubiquinone-8 => Oxaloacetate + Ubiquinol-8 | cytosol | 1.1.99.16 | PP_0751 or PP_1251 | -
AKGDb: Oxoglutarate dehydrogenase (dihydrolipoamide S-succinyltransferase) | CoA + S Succinyldihydrolipoamide => Dihydrolipoamide + Succinyl-CoA | cytosol | 2.3.1.61 | PP_4188 | -

Genes: PP_2112, PP_2339, PP_4189, PP_4188, PP_4187, PP_4194, PP_1755, PP_0897, PP_4011, 12633_03615, mdh, 12633_00729, PP_0751, PP_1251, 12633_03785, 12633_03784